Gut microbiome atlas model msp_0202: Methane metabolism
Organism: [Acinetobacter] sp. N54.MGS-139 / Proteobacteria bacterium CAG:139 (metagenomic species pangenome msp_0202)
6 reactions.
The model file names no subsystems; reactions are grouped by the subsystem or pathway that their identifiers have in BiGG, VMH, KEGG or MetaCyc, so a group may be only a fragment of its pathway.

reaction | equation | compartment | EC | gene rule | PMID
D-Fructose-1,6-bisphosphate 1-phosphohydrolase | H2O + D-fructose-1,6-bisphosphate -> Phosphate + H+ + D-fructose-6-phosphate | cytosol | 3.1.3.11 | - | -
rxn03644 | D-arabino-6-Phospho-hex-3-ulose <-> D-fructose-6-phosphate | cytosol | 5.-.-.- | - | -
D-Fructose-1,6-bisphosphate D-glyceraldehyde-3-phosphate-lyase | D-fructose-1,6-bisphosphate <-> Glycerone-phosphate + Glyceraldehyde3-phosphate | cytosol | 4.1.2.13 | - | -
carbon-monoxide,water:ferredoxin oxidoreductase | H2O + CO + Oxidizedferredoxin <-> CO2 + 3 H+ + Reducedferredoxin | cytosol | 1.2.7.4 | - | -
rxn07849 | H2O + Formylmethanofuran <-> Formate + Methanofuran | cytosol | 1.2.99.5 | - | -
Formate:NADP+ oxidoreductase | NADP + Formate -> NADPH + CO2 | cytosol | 1.2.1.43 | - | -